Alanine, aspartate and glutamate metabolism - Buchnera aphidicola JF99 (Acyrthosiphon pisum)
KEGG pathway bajc00250
Organism: Buchnera aphidicola JF99 (Acyrthosiphon pisum) (Prokaryotes > Bacteria > Enterobacteria > Buchnera)
Genes are placed on KEGG's reference pathway by orthology. The organism may not use every step.
Class: Metabolism > Amino acid metabolism

[Reactions]
L-Glutamine => Ammonia + L-Glutamate. L-Glutamine + H2O <=> L-Glutamate + Ammonia (R00256, EC 6.3.5.5). Catalysed by carbamoyl-phosphate synthase large subunit: carB (CWS_00755); carbamoyl-phosphate synthase small subunit: CWS_00760.
L-Glutamine => Carbamoyl phosphate. 2 ATP + L-Glutamine + HCO3- + H2O <=> 2 ADP + Orthophosphate + L-Glutamate + Carbamoyl phosphate (R00575, EC 6.3.5.5). Catalysed by carbamoyl-phosphate synthase large subunit: carB; carbamoyl-phosphate synthase small subunit: CWS_00760.
L-Aspartate => N6-(1,2-Dicarboxyethyl)-AMP. GTP + IMP + L-Aspartate <=> GDP + Orthophosphate + N6-(1,2-Dicarboxyethyl)-AMP (R01135, EC 6.3.4.4). Catalysed by adenylosuccinate synthase: CWS_02910.
N6-(1,2-Dicarboxyethyl)-AMP => Fumarate. N6-(1,2-Dicarboxyethyl)-AMP <=> Fumarate + AMP (R01083, EC 4.3.2.2). Catalysed by adenylosuccinate lyase: CWS_01370.
L-Aspartate => N-Carbamoyl-L-aspartate. Carbamoyl phosphate + L-Aspartate <=> Orthophosphate + N-Carbamoyl-L-aspartate (R01397, EC 2.1.3.2). Catalysed by aspartate carbamoyltransferase regulatory subunit: CWS_01945.
L-Aspartate => N-(L-Arginino)succinate. ATP + L-Citrulline + L-Aspartate <=> AMP + Diphosphate + N-(L-Arginino)succinate (R01954, EC 6.3.4.5). Catalysed by argininosuccinate synthase: CWS_00235.
N-(L-Arginino)succinate => Fumarate. N-(L-Arginino)succinate <=> Fumarate + L-Arginine (R01086, EC 4.3.2.1). Catalysed by argininosuccinate lyase: CWS_00240.
